A KEGG organism pathway
Organism: Salmonella enterica subsp. enterica serovar Typhi P-stx-12 (Prokaryotes > Bacteria > Enterobacteria > Salmonella)
Genes are placed on KEGG's reference pathway by orthology. The organism may not use every step.

## Genes
STBHUCCB_31190: Single-stranded-DNA-specific exonuclease recJ [K07462; EC 3.1.-.-]
STBHUCCB_44010: Single-stranded DNA-binding protein [K03111]
STBHUCCB_44860: Single-stranded DNA-binding protein [K03111]
STBHUCCB_38750: DNA replication and repair protein recF [K03629]
STBHUCCB_2990: DNA repair protein recO [K03584]
STBHUCCB_25110: hypothetical protein [K06187]
STBHUCCB_28700: hypothetical protein [K03553]
STBHUCCB_38100: DNA polymerase I [K02335; EC 2.7.7.7]
STBHUCCB_10530: Holliday junction ATP-dependent DNA helicase ruvA [K03550]
STBHUCCB_10540: Holliday junction ATP-dependent DNA helicase ruvB [K03551; EC 5.6.2.4]
STBHUCCB_10500: Crossover junction endodeoxyribonuclease ruvC [K01159; EC 3.1.21.10]
STBHUCCB_39820: ATP-dependent DNA helicase recG [K03655; EC 5.6.2.4]
STBHUCCB_30590: Exodeoxyribonuclease V beta chain [K03582; EC 3.1.11.5]
STBHUCCB_30610: Exodeoxyribonuclease V gamma chain [K03583; EC 3.1.11.5]
STBHUCCB_30580: Exodeoxyribonuclease V alpha chain [K03581; EC 3.1.11.5]
STBHUCCB_2530: DNA polymerase III subunit alpha [K02337; EC 2.7.7.7]
STBHUCCB_38740: DNA polymerase III subunit beta [K02338; EC 2.7.7.7]
STBHUCCB_25130: DNA polymerase III subunit gamma [K02343; EC 2.7.7.7]
STBHUCCB_23480: DNA polymerase III subunit delta [K02340; EC 2.7.7.7]
STBHUCCB_18280: DNA polymerase III subunit delta'''' [K02341; EC 2.7.7.7]
STBHUCCB_27530: DNA polymerase III subunit epsilon [K02342; EC 2.7.7.7]
STBHUCCB_10720: hypothetical protein [K02345; EC 2.7.7.7]
STBHUCCB_47670: DNA polymerase III subunit chi [K02339; EC 2.7.7.7]
STBHUCCB_48530: DNA polymerase III subunit psi [K02344; EC 2.7.7.7]
STBHUCCB_37050: Primosomal protein N' [K04066; EC 5.6.2.4]
STBHUCCB_46940: Primosomal replication protein n [K02686]
STBHUCCB_25160: Primosomal replication protein N'' [K04067]
STBHUCCB_48430: hypothetical protein [K02317]

Name of this pathway: Homologous recombination - Salmonella enterica subsp. enterica serovar Typhi P-stx-12
KEGG pathway sex03440
Class: Genetic Information Processing > Replication and repair

Homologous recombination (HR) is essential for the accurate repair of DNA double-strand breaks (DSBs), potentially lethal lesions. HR takes place in the late S-G2 phase of the cell cycle and involves the generation of a single-stranded region of DNA, followed by strand invasion, formation of a Holliday junction, DNA synthesis using the intact strand as a template, branch migration and resolution. It is investigated that RecA/Rad51 family proteins play a central role. The breast cancer susceptibility protein Brca2 and the RecQ helicase BLM (Bloom syndrome mutated) are tumor suppressors that maintain genome integrity, at least in part, through HR.
